One subsystem of KBase model GCF_000092845.1, a genome-scale metabolic model of Brachyspira murdochii DSM 12563: 7 reactions and 8 genes.
The model file names no subsystems; reactions are grouped by the subsystem or pathway that their identifiers have in BiGG, VMH, KEGG or MetaCyc, so a group may be only a fragment of its pathway.

1. ATP:alpha-D-glucose-1-phosphate adenylyltransferase, EC 2.7.7.27
   ATP + Glucose-1-phosphate ⇌ PPi + ADPglucose  (cytosol)
   Genes: BMUR_RS01340

2. cellobiose glucohydrolase, EC 3.2.1.21
   H2O + CELB → 2 beta-D-Glucose  (cytosol)
   Genes: BMUR_RS01290 and BMUR_RS03440

3. beta-D-Glucose 1-phosphate 1,6-phosphomutase, EC 5.4.2.6
   beta-D-Glucose 1-phosphate ⇌ beta-D-Glucose 6-phosphate  (cytosol)
   Genes: BMUR_RS11585 and BMUR_RS00300

4. alpha,alpha-Trehalose-6-phosphate phosphoglucohydrolase, EC 3.2.1.122, 3.2.1.93
   H2O + Trehalose 6-phosphate ⇌ D-Glucose + D-glucose-6-phosphate  (cytosol)
   Genes: BMUR_RS00410

5. Sucrose 6-phosphate fructohydrolase, EC 3.2.1.26
   H2O + 6-Phosphosucrose ⇌ D-glucose-6-phosphate + D-Fructose  (cytosol)
   Genes: BMUR_RS01310

6. CTP:alpha-D-glucose-1-phosphate cytidylyltransferase, EC 2.7.7.33
   CTP + Glucose-1-phosphate ⇌ PPi + CDP-glucose  (cytosol)
   Genes: BMUR_RS00675

7. cellobiose glucohydrolase, EC 3.2.1.21, 3.2.1.74
   H2O + CELB → 2 D-Glucose  (cytosol)
   Genes: BMUR_RS01290 and BMUR_RS03440

Subsystem: Starch and sucrose metabolism